De Novo Triacylglycerol Biosynthesis TG(16:1(9Z)/18:3(6Z,9Z,12Z)/20:0) (SMP0085915, PW086934)

Organism: Caenorhabditis elegans
Category: Metabolic

Description:
A triglyceride (TG, triacylglycerol, TAG, or triacylglyceride) is an ester derived from glycerol and three fatty acids. Triglycerides are the main constituents of body fat in humans and other animals, as well as vegetable fat (Wikipedia). De novo biosynthesis of triglycerides is also known as the phosphatidic acid pathway. All membrane-localized enzymes are coloured dark green in the image. First, dihydroxyacetone phosphate (or glycerone phosphate) from glycolysis is used by the cytoplasmic enzyme glycerol-3-phosphate dehydrogenase [NAD(+)] to synthesize sn-glycerol 3-phosphate. Second, the mitochondrial outer membrane enzyme glycerol-3-phosphate acyltransferase esterifies an acyl-group to the sn-1 position of sn-glycerol 3-phosphate to form 1-acyl-sn-glycerol 3-phosphate (lysophosphatidic acid or LPA). The next three steps are localized to the endoplasmic reticulum membrane. The enzyme 1-acyl-sn-glycerol-3-phosphate acyltransferase converts LPA into phosphatidic acid (1,2-diacyl-sn-glycerol 3-phosphate) by esterifying an acyl-group to the sn-2 position of the glycerol backbone. Next, phosphatidate phosphatase catalyzes the conversion of phosphatidic acid into diacylglycerol. Last, the enzyme diacylglycerol O-acyltransferase synthesizes triacylglycerol from diacylglycerol and a fatty acyl-CoA.

Reactions:
1. NADH + Dihydroxyacetone phosphate + Hydrogen Ion => NAD + Glycerol 3-phosphate; catalyst: Glycerol-3-phosphate dehydrogenase [NAD(+)], cytoplasmic (gpdh-2)
2. Palmitoleyl-CoA + Glycerol 3-phosphate => Coenzyme A + LPA(16:1(9Z)/0:0); catalyst: Probable glycerol-3-phosphate acyltransferase, mitochondrial (acl-6)
3. Transport: LPA(16:1(9Z)/0:0) [Mitochondrial Outer Membrane] => LPA(16:1(9Z)/0:0) [Endoplasmic Reticulum Membrane]
4. LPA(16:1(9Z)/0:0) + gamma-Linolenoyl-CoA => Coenzyme A + PA(16:1(9Z)/18:3(6Z,9Z,12Z)); catalyst: Putative 1-acyl-sn-glycerol-3-phosphate acyltransferase acl-1 (acl-1)
5. PA(16:1(9Z)/18:3(6Z,9Z,12Z)) + Water => DG(16:1(9Z)/18:3(6Z,9Z,12Z)/0:0) + Phosphate; catalyst: LiPIN (Mammalian lipodystrophy associated) homolog (lpin-1)
6. Eicosanoyl-CoA + DG(16:1(9Z)/18:3(6Z,9Z,12Z)/0:0) => Coenzyme A + TG(16:1(9Z)/18:3(6Z,9Z,12Z)/20:0); catalyst: O-acyltransferase (mboa-2)

Linked pathways:
Glycolysis via Dihydroxyacetone phosphate

Proteins:
Probable glycerol-3-phosphate dehydrogenase 2 (gpdh-2, P34517); O-acyltransferase (mboa-2, Q9NCE1); LiPIN (Mammalian lipodystrophy associated) homolog (lpin-1, Q9XXT5); Putative 1-acyl-sn-glycerol-3-phosphate acyltransferase acl-1 (acl-1, Q93841); Probable glycerol-3-phosphate acyltransferase, mitochondrial (acl-6, Q22949)

Metabolites:
Coenzyme A; DG(16:1(9Z)/18:3(6Z,9Z,12Z)/0:0); Dihydroxyacetone phosphate; Eicosanoyl-CoA; Glycerol 3-phosphate; Hydrogen Ion; LPA(16:1(9Z)/0:0); NAD; NADH; PA(16:1(9Z)/18:3(6Z,9Z,12Z)); Palmitoleyl-CoA; Phosphate; TG(16:1(9Z)/18:3(6Z,9Z,12Z)/20:0); Water; gamma-Linolenoyl-CoA